Benzoate degradation in Escherichia coli CFT073
Subsystem of AGORA2 Escherichia coli CFT073, a genome-scale metabolic model of Escherichia coli CFT073, version 2.01. It holds 3 reactions and 2 genes.

- CoA + 3-Oxoadipyl-CoA => Acetyl-CoA + Succinyl-CoA in the cytosol. 3-oxoadipyl-CoA thiolase (EC 2.3.1.174), no gene assigned.
- cis-1,2-dihydroxycyclohexa-3,5-diene-1-carboxylate + NAD+ => Catechol + CO2 + H+ + NADH in the cytosol. 1,2-dihydrodihydroxybenzoate dehydrogenase (EC 1.3.1.25), encoded by WP_000348393.1.
- Benzoylformate + H+ <=> Benzaldehyde + CO2 in the cytosol. benzoylformate carboxy-lyase, encoded by C_RS10440.

Genes: WP_000348393.1, C_RS10440